Propanoate metabolism in Geoalkalibacter subterraneus
Subsystem of KBase model GCF_000827125.1, a genome-scale metabolic model of Geoalkalibacter subterraneus. It holds 3 reactions and 4 genes.
The model file names no subsystems; reactions are grouped by the subsystem or pathway that their identifiers have in BiGG, VMH, KEGG or MetaCyc, so a group may be only a fragment of its pathway.

1. (S)-methylmalonyl-CoA carboxy-lyase (propanoyl-CoA-forming) (rxn00672_c0), EC 4.1.1.41, 4.1.1.94, 7.2.4.3
   H+ + D-methylmalonyl-CoA → CO2 + Propionyl-CoA  (cytosol)
   Genes: GSUB_RS14455 or GSUB_RS14440
   KEGG R00923

2. propanoyl-CoA:phosphate propanoyltransferase (rxn00670_c0), EC 2.3.1.-, 2.3.1.222, 2.3.1.8
   Phosphate + Propionyl-CoA ⇌ CoA + Propionyl phosphate  (cytosol)
   Genes: GSUB_RS11685
   KEGG R00921

3. ATP:propanoate phosphotransferase (rxn00985_c0), EC 2.7.2.1, 2.7.2.15
   ATP + Propionate ⇌ ADP + Propionyl phosphate  (cytosol)
   Genes: GSUB_RS11680
   KEGG R01353